A KEGG organism pathway
Organism: Wolbachia endosymbiont of Brugia pahangi (Prokaryotes > Bacteria > Alphaproteobacteria > Wolbachia)
Projected from a reference pathway through KEGG orthologs, so not all of it need apply to this organism.

Reaction sequence 1 (genes listed for only part of it):
Step 1: Chorismate <=> 4-Hydroxybenzoate. Reaction R01302. No gene is listed for this step.
Step 2: 4-Hydroxybenzoate + all-trans-Polyprenyl diphosphate => 4-Hydroxy-3-polyprenylbenzoate. all-trans-Polyprenyl diphosphate + 4-Hydroxybenzoate <=> 4-Hydroxy-3-polyprenylbenzoate + Diphosphate (R05000, EC 2.5.1.39). Catalysed by 4-hydroxybenzoate polyprenyltransferase: ubiA (WBP_0168).
Step 3: 4-Hydroxy-3-polyprenylbenzoate => 2-Polyprenylphenol. 2-Polyprenylphenol + CO2 <=> 4-Hydroxy-3-polyprenylbenzoate (R04985, EC 4.1.1.98). Catalysed by 4-hydroxy-3-polyprenylbenzoate decarboxylase: ubiD (WBP_0382); flavin prenyltransferase: WBP_0978.
Step 4: 2-Polyprenylphenol => 2-Polyprenyl-6-hydroxyphenol. Reaction R08768. No gene is listed for this step.
Step 5: 2-Polyprenyl-6-hydroxyphenol => 2-Polyprenyl-6-methoxyphenol. 2-Polyprenyl-6-hydroxyphenol + S-Adenosyl-L-methionine <=> 2-Polyprenyl-6-methoxyphenol + S-Adenosyl-L-homocysteine (R08769, EC 2.1.1.222). Catalysed by 2-polyprenyl-6-hydroxyphenyl methylase / 3-demethylubiquinone-9 3-methyltransferase: rpiB (WBP_0531).
Step 6: 2-Polyprenyl-6-methoxyphenol => 2-Methoxy-6-all-trans-polyprenyl-1,4-benzoquinol. 2-Polyprenyl-6-methoxyphenol + Oxygen <=> 2-Methoxy-6-all-trans-polyprenyl-1,4-benzoquinol + H2O (R12658, EC 1.14.13.-). Catalysed by 2-octaprenyl-6-methoxyphenol hydroxylase: ubiH (WBP_1042).
Step 7: 2-Methoxy-6-all-trans-polyprenyl-1,4-benzoquinol => 5-Methoxy-2-methyl-3-(all-trans-polyprenyl)benzene-1,4-diol. S-Adenosyl-L-methionine + 2-Methoxy-6-all-trans-polyprenyl-1,4-benzoquinol <=> S-Adenosyl-L-homocysteine + 5-Methoxy-2-methyl-3-(all-trans-polyprenyl)benzene-1,4-diol (R09737, EC 2.1.1.201). Catalysed by demethylmenaquinone methyltransferase / 2-methoxy-6-polyprenyl-1,4-benzoquinol methylase: WBP_0523.
Step 8: 5-Methoxy-2-methyl-3-(all-trans-polyprenyl)benzene-1,4-diol => 3-Demethylubiquinol. 5-Methoxy-2-methyl-3-(all-trans-polyprenyl)benzene-1,4-diol + Reduced acceptor + Oxygen <=> 3-Demethylubiquinol + Acceptor + H2O (R12067, EC 1.14.99.60). Catalysed by 3-demethoxyubiquinol 3-hydroxylase: WBP_0099.
Step 9: 3-Demethylubiquinol => Ubiquinol. S-Adenosyl-L-methionine + 3-Demethylubiquinol <=> S-Adenosyl-L-homocysteine + Ubiquinol (R12657, EC 2.1.1.64). Catalysed by 2-polyprenyl-6-hydroxyphenyl methylase / 3-demethylubiquinone-9 3-methyltransferase: rpiB.

Further reactions:
* Demethylmenaquinol => Menaquinol. Demethylmenaquinol + S-Adenosyl-L-methionine <=> Menaquinol + S-Adenosyl-L-homocysteine (R09736, EC 2.1.1.163). Catalysed by demethylmenaquinone methyltransferase / 2-methoxy-6-polyprenyl-1,4-benzoquinol methylase: WBP_0523.
* Links 2-Polyprenyl-3-methyl-6-methoxy-1,4-benzoquinone and 2-Polyprenyl-3-methyl-5-hydroxy-6-methoxy-1,4-benzoquinone. 2-Polyprenyl-3-methyl-6-methoxy-1,4-benzoquinone + Reduced acceptor + Oxygen <=> 2-Polyprenyl-3-methyl-5-hydroxy-6-methoxy-1,4-benzoquinone + Acceptor + H2O (R08775, EC 1.14.13.-). Catalysed by 3-demethoxyubiquinol 3-hydroxylase: WBP_0099.
* 2-Polyprenyl-6-methoxyphenol + Oxygen <=> 2-Polyprenyl-6-methoxy-1,4-benzoquinone + H2O (R08773, EC 1.14.13.-). Catalysed by 2-octaprenyl-6-methoxyphenol hydroxylase: ubiH.
* 2-Polyprenyl-6-methoxy-1,4-benzoquinone + S-Adenosyl-L-methionine <=> 2-Polyprenyl-3-methyl-6-methoxy-1,4-benzoquinone + S-Adenosyl-L-homocysteine (R08774). Catalysed by demethylmenaquinone methyltransferase / 2-methoxy-6-polyprenyl-1,4-benzoquinol methylase: WBP_0523.

Name of this pathway: Ubiquinone and other terpenoid-quinone biosynthesis - Wolbachia endosymbiont of Brugia pahangi
KEGG pathway web00130
Class: Metabolism > Metabolism of cofactors and vitamins
